Pathway: Biosynthesis of secondary metabolites - Ceratina calcarata (carpenter bee) (part 2 of 2)
KEGG pathway ccal01110
Organism: Ceratina calcarata (carpenter bee) (Eukaryotes > Animals > Insects > Hymenoptera)
Genes are placed on KEGG's reference pathway by orthology. The organism may not use every step.

[Further reactions]
- Phosphatidylethanolamine <=> 1,2-Diacyl-sn-glycerol. CDP-ethanolamine + 1,2-Diacyl-sn-glycerol <=> CMP + Phosphatidylethanolamine (R02057, EC 2.7.8.1). Catalysed by ethanolaminephosphotransferase: 108626001; choline/ethanolamine phosphotransferase: bbc (108630752).
- ADP <=> ATP. ATP + NDP <=> ADP + Nucleoside triphosphate (R00331, EC 2.7.4.6). Catalysed by nucleoside-diphosphate kinase: awd (108621969), 108624231, nmdyn-D7 (108626126); adenylate/nucleoside-diphosphate kinase: 108631100.
- L-Ornithine <=> L-Glutamate 5-semialdehyde. L-Ornithine + 2-Oxoglutarate <=> L-Glutamate 5-semialdehyde + L-Glutamate (R00667, EC 2.6.1.13). Catalysed by ornithine--oxo-acid transaminase: 108630530, 113465048.
- L-Glutamate 5-semialdehyde <=> L-Glutamyl 5-phosphate. L-Glutamate 5-semialdehyde + Orthophosphate + NADP+ <=> L-Glutamyl 5-phosphate + NADPH + H+ (R03313, EC 1.2.1.41). Catalysed by delta-1-pyrroline-5-carboxylate synthetase: P5CS.
- L-Ornithine <=> Putrescine. L-Ornithine <=> Putrescine + CO2 (R00670, EC 4.1.1.17). Catalysed by ornithine decarboxylase: 108626489, 108626910, 108631434.
- S-Adenosylmethioninamine + Putrescine <=> Spermidine. S-Adenosylmethioninamine + Putrescine <=> 5'-Methylthioadenosine + Spermidine (R01920, EC 2.5.1.16). Catalysed by spermidine synthase: SpdS (108631477).
- sn-Glycerol 3-phosphate <=> Glycerone phosphate. sn-Glycerol 3-phosphate + NAD+ <=> Glycerone phosphate + NADH + H+ (R00842, EC 1.1.1.8). Catalysed by glycerol-3-phosphate dehydrogenase (NAD+): Gpdh1 (108630462), 108630463.
- sn-Glycerol 3-phosphate <=> Glycerone phosphate. sn-Glycerol 3-phosphate + FAD <=> Glycerone phosphate + FADH2 (R00848, EC 1.1.5.3). Catalysed by glycerol-3-phosphate dehydrogenase: Gpo1 (108622596).
- sn-Glycerol 3-phosphate <=> 1-Acyl-sn-glycerol 3-phosphate. sn-Glycerol 3-phosphate + Acyl-CoA <=> 1-Acyl-sn-glycerol 3-phosphate + CoA (R00851, EC 2.3.1.15). Catalysed by glycerol-3-phosphate O-acyltransferase 1/2: mino (108630875); glycerol-3-phosphate O-acyltransferase 3/4: Gpat4 (108630681).
- D-Ribulose 5-phosphate <=> D-Xylulose 5-phosphate (R01529, EC 5.1.3.1). Catalysed by ribulose-phosphate 3-epimerase: Rpe (108627288).
- 4-Hydroxy-3-polyprenylbenzoate <=> 3,4-Dihydroxy-5-polyprenylbenzoate. 4-Hydroxy-3-polyprenylbenzoate + 2 Reduced [2Fe-2S] ferredoxin + Oxygen + 2 H+ <=> 3,4-Dihydroxy-5-polyprenylbenzoate + 2 Oxidized [2Fe-2S] ferredoxin + H2O (R08770, EC 1.14.15.45). Catalysed by 4-hydroxy-3-polyprenylbenzoate 5-hydroxylase / 2-methoxy-6-polyprenylphenol 4-hydroxylase: Coq6 (108622830).
- 3,4-Dihydroxy-5-polyprenylbenzoate <=> 3-Methoxy-4-hydroxy-5-polyprenylbenzoate. 3,4-Dihydroxy-5-polyprenylbenzoate + S-Adenosyl-L-methionine <=> 3-Methoxy-4-hydroxy-5-polyprenylbenzoate + S-Adenosyl-L-homocysteine (R08771, EC 2.1.1.114). Catalysed by polyprenyldihydroxybenzoate methyltransferase / 3-demethylubiquinol 3-O-methyltransferase: Coq3 (108625765).
- 3-Methoxy-4-hydroxy-5-polyprenylbenzoate <=> 2-Polyprenyl-6-methoxyphenol. 3-Methoxy-4-hydroxy-5-polyprenylbenzoate <=> 2-Polyprenyl-6-methoxyphenol + CO2 (R08772, EC 4.1.1.130). Catalysed by 4-hydroxy-3-methoxy-5-polyprenylbenzoate decarboxylase: 108627571.
- 2-Polyprenyl-6-methoxyphenol <=> 2-Polyprenyl-6-methoxy-1,4-benzoquinone. 2-Polyprenyl-6-methoxyphenol + Oxygen <=> 2-Polyprenyl-6-methoxy-1,4-benzoquinone + H2O (R08773, EC 1.14.13.-). Catalysed by 4-hydroxy-3-polyprenylbenzoate 5-hydroxylase / 2-methoxy-6-polyprenylphenol 4-hydroxylase: Coq6.
- 2-Polyprenyl-6-methoxy-1,4-benzoquinone <=> 2-Polyprenyl-3-methyl-6-methoxy-1,4-benzoquinone. 2-Polyprenyl-6-methoxy-1,4-benzoquinone + S-Adenosyl-L-methionine <=> 2-Polyprenyl-3-methyl-6-methoxy-1,4-benzoquinone + S-Adenosyl-L-homocysteine (R08774). Catalysed by 2-methoxy-6-polyprenyl-1,4-benzoquinol methylase: Coq5.
- 2-Polyprenyl-3-methyl-6-methoxy-1,4-benzoquinone <=> 2-Polyprenyl-3-methyl-5-hydroxy-6-methoxy-1,4-benzoquinone. 2-Polyprenyl-3-methyl-6-methoxy-1,4-benzoquinone + Reduced acceptor + Oxygen <=> 2-Polyprenyl-3-methyl-5-hydroxy-6-methoxy-1,4-benzoquinone + Acceptor + H2O (R08775, EC 1.14.13.-). Catalysed by 3-demethoxyubiquinol 3-hydroxylase: Coq7.
- 2-Polyprenyl-3-methyl-5-hydroxy-6-methoxy-1,4-benzoquinone <=> Ubiquinone. 2-Polyprenyl-3-methyl-5-hydroxy-6-methoxy-1,4-benzoquinone + S-Adenosyl-L-methionine <=> Ubiquinone + S-Adenosyl-L-homocysteine (R08781, EC 2.1.1.64). Catalysed by polyprenyldihydroxybenzoate methyltransferase / 3-demethylubiquinol 3-O-methyltransferase: Coq3.
- 2-Polyprenyl-3-methyl-6-methoxy-1,4-benzoquinone <=> 2-Polyprenyl-3-methyl-5-hydroxy-6-methoxy-1,4-benzoquinone. 2-Polyprenyl-3-methyl-6-methoxy-1,4-benzoquinone + NADH + Oxygen <=> 2-Polyprenyl-3-methyl-5-hydroxy-6-methoxy-1,4-benzoquinone + NAD+ + H2O (R13408, EC 1.14.13.253). Catalysed by 3-demethoxyubiquinone 3-hydroxylase (NADH): Coq7.
- D-Fructose 6-phosphate <=> D-Fructose 1,6-bisphosphate. ATP + D-Fructose 6-phosphate <=> ADP + D-Fructose 1,6-bisphosphate (R00756, EC 2.7.1.11). Catalysed by 6-phosphofructokinase 1: Pfk (108632079).
- D-Fructose 1,6-bisphosphate <=> Glycerone phosphate + D-Glyceraldehyde 3-phosphate (R01068, EC 4.1.2.13). Catalysed by fructose-bisphosphate aldolase, class I: 108628183, Ald1 (108631501), 108631502.
- D-Glyceraldehyde 3-phosphate <=> Glycerone phosphate (R01015, EC 5.3.1.1). Catalysed by triosephosphate isomerase (TIM): Tpi (108631334).
- D-Glyceraldehyde 3-phosphate <=> 3-Phospho-D-glyceroyl phosphate. D-Glyceraldehyde 3-phosphate + Orthophosphate + NAD+ <=> 3-Phospho-D-glyceroyl phosphate + NADH + H+ (R01061, EC 1.2.1.12). Catalysed by glyceraldehyde 3-phosphate dehydrogenase (phosphorylating): 108622892, 108622933.
- D-Glyceraldehyde 3-phosphate + D-Fructose 6-phosphate <=> D-Erythrose 4-phosphate + D-Xylulose 5-phosphate. D-Fructose 6-phosphate + D-Glyceraldehyde 3-phosphate <=> D-Erythrose 4-phosphate + D-Xylulose 5-phosphate (R01067, EC 2.2.1.1). Catalysed by transketolase: 108624465.
- D-Glyceraldehyde 3-phosphate + Sedoheptulose 7-phosphate <=> D-Xylulose 5-phosphate + D-Ribose 5-phosphate. Sedoheptulose 7-phosphate + D-Glyceraldehyde 3-phosphate <=> D-Ribose 5-phosphate + D-Xylulose 5-phosphate (R01641, EC 2.2.1.1). Catalysed by transketolase: 108624465.
- D-Ribose 5-phosphate <=> 5-Phospho-alpha-D-ribose 1-diphosphate. ATP + D-Ribose 5-phosphate <=> AMP + 5-Phospho-alpha-D-ribose 1-diphosphate (R01049, EC 2.7.6.1). Catalysed by ribose-phosphate pyrophosphokinase: Prps (108625170).
- D-Ribose 5-phosphate <=> D-Ribulose 5-phosphate (R01056, EC 5.3.1.6). Catalysed by ribose 5-phosphate isomerase A: Rpi (108630569).
- D-Glyceraldehyde 3-phosphate + Sedoheptulose 7-phosphate <=> D-Erythrose 4-phosphate + D-Fructose 6-phosphate. Sedoheptulose 7-phosphate + D-Glyceraldehyde 3-phosphate <=> D-Erythrose 4-phosphate + D-Fructose 6-phosphate (R08575, EC 2.2.1.2). Catalysed by transaldolase: Taldo (108622433).
- D-Fructose 6-phosphate <=> D-Fructose 1,6-bisphosphate. D-Fructose 1,6-bisphosphate + H2O <=> D-Fructose 6-phosphate + Orthophosphate (R00762, EC 3.1.3.11). Catalysed by fructose-1,6-bisphosphatase I: fbp (108628329).
- L-2-Aminoadipate <=> 2-Oxoadipate. L-2-Aminoadipate + 2-Oxoglutarate <=> 2-Oxoadipate + L-Glutamate (R01939, EC 2.6.1.39). Catalysed by kynurenine/2-aminoadipate aminotransferase: 108627021, 108630298.
- 2-Oxoadipate <=> Glutaryl-CoA. 2-Oxoadipate + CoA + NAD+ <=> Glutaryl-CoA + CO2 + NADH + H+ (R01933, EC 1.2.1.-). Catalysed by dihydrolipoyl dehydrogenase: 108630908; 2-oxoglutarate dehydrogenase E2 component (dihydrolipoamide succinyltransferase): 108631924; 2-oxoadipate dehydrogenase E1 component: 108632091.
- Glutaryl-CoA <=> Crotonoyl-CoA. Glutaryl-CoA + Electron-transferring flavoprotein <=> Crotonoyl-CoA + Reduced electron-transferring flavoprotein + CO2 (R02488, EC 1.3.8.6). Catalysed by glutaryl-CoA dehydrogenase: 108624099.
- L-2-Aminoadipate 6-semialdehyde <=> N6-(L-1,3-Dicarboxypropyl)-L-lysine. N6-(L-1,3-Dicarboxypropyl)-L-lysine + NAD+ + H2O <=> L-Glutamate + L-2-Aminoadipate 6-semialdehyde + NADH + H+ (R02313, EC 1.5.1.9). Catalysed by alpha-aminoadipic semialdehyde synthase: LKRSDH (108624730).
- N6-(L-1,3-Dicarboxypropyl)-L-lysine <=> L-Lysine. N6-(L-1,3-Dicarboxypropyl)-L-lysine + NADP+ + H2O <=> L-Lysine + 2-Oxoglutarate + NADPH + H+ (R00716, EC 1.5.1.8). Catalysed by alpha-aminoadipic semialdehyde synthase: LKRSDH.
- L-2-Aminoadipate <=> L-2-Aminoadipate 6-semialdehyde. L-2-Aminoadipate 6-semialdehyde + NAD+ + H2O <=> L-2-Aminoadipate + NADH + H+ (R03102, EC 1.2.1.31). Catalysed by aldehyde dehydrogenase family 7 member A1: Aldh7A1.
- L-2-Aminoadipate <=> L-2-Aminoadipate 6-semialdehyde. L-2-Aminoadipate 6-semialdehyde + NADP+ + H2O <=> L-2-Aminoadipate + NADPH + H+ (R03103, EC 1.2.1.31). Catalysed by aldehyde dehydrogenase family 7 member A1: Aldh7A1.
- S-Adenosyl-L-methionine <=> S-Adenosylmethioninamine. S-Adenosyl-L-methionine + H+ <=> S-Adenosylmethioninamine + CO2 (R00178, EC 4.1.1.50). Catalysed by S-adenosylmethionine decarboxylase: SamDC (108622385).
- L-Arginine <=> Urea + L-Ornithine. L-Arginine + H2O <=> L-Ornithine + Urea (R00551, EC 3.5.3.1). Catalysed by arginase: arg (108627235).
- L-Arginine <=> L-Citrulline. 2 L-Arginine + 4 Oxygen + 3 NADPH + 3 H+ <=> 2 Nitric oxide + 2 L-Citrulline + 3 NADP+ + 4 H2O (R00557, EC 1.14.13.39). Catalysed by nitric-oxide synthase, brain: Nos (108625325).
- Isocitrate <=> 2-Oxoglutarate. Isocitrate + NAD+ <=> 2-Oxoglutarate + CO2 + NADH + H+ (R00709, EC 1.1.1.41). Catalysed by isocitrate dehydrogenase (NAD+): Idh3b (108622160), 108627400, Idh3g (108629929), Idh3a (108632565).
- Isocitrate <=> Oxalosuccinate. Isocitrate + NADP+ <=> Oxalosuccinate + NADPH + H+ (R01899, EC 1.1.1.42). Catalysed by isocitrate dehydrogenase: Idh (108631232).
- Oxalosuccinate <=> 2-Oxoglutarate. Oxalosuccinate <=> 2-Oxoglutarate + CO2 (R00268, EC 1.1.1.42). Catalysed by isocitrate dehydrogenase: Idh.
- (S)-Malate <=> Fumarate. (S)-Malate <=> Fumarate + H2O (R01082, EC 4.2.1.2). Catalysed by fumarate hydratase, class II: 108627215.
- D-Glucose 1-phosphate <=> alpha-D-Glucose 6-phosphate (R00959, EC 5.4.2.2). Catalysed by phosphoglucomutase: Pgm1 (108630605); phosphoglucomutase / phosphopentomutase: Pgm2a (108624774).
- alpha-D-Glucose 6-phosphate <=> beta-D-Glucose 6-phosphate (R02739, EC 5.1.3.15, 5.3.1.9). Catalysed by glucose-6-phosphate 1-epimerase: 108623141, 108623250; glucose-6-phosphate isomerase: 108623794.
- beta-D-Glucose 6-phosphate <=> D-Glucono-1,5-lactone 6-phosphate. beta-D-Glucose 6-phosphate + NADP+ <=> D-Glucono-1,5-lactone 6-phosphate + NADPH + H+ (R02736, EC 1.1.1.363, 1.1.1.49). Catalysed by glucose-6-phosphate 1-dehydrogenase: Zw (108632721).
- D-Glucono-1,5-lactone 6-phosphate <=> 6-Phospho-D-gluconate. D-Glucono-1,5-lactone 6-phosphate + H2O <=> 6-Phospho-D-gluconate (R02035, EC 3.1.1.31). Catalysed by 6-phosphogluconolactonase: Pgls (108632390).
- 6-Phospho-D-gluconate <=> D-Ribulose 5-phosphate. 6-Phospho-D-gluconate + NADP+ <=> D-Ribulose 5-phosphate + CO2 + NADPH + H+ (R01528, EC 1.1.1.44). Catalysed by 6-phosphogluconate dehydrogenase: Pgd (108622158).
- 6-Phospho-D-gluconate <=> D-Ribulose 5-phosphate. 6-Phospho-D-gluconate + NAD+ <=> D-Ribulose 5-phosphate + CO2 + NADH + H+ (R10221, EC 1.1.1.343). Catalysed by 6-phosphogluconate dehydrogenase: Pgd.
- beta-D-Glucose 6-phosphate <=> D-Glucono-1,5-lactone 6-phosphate. beta-D-Glucose 6-phosphate + NAD+ <=> D-Glucono-1,5-lactone 6-phosphate + NADH + H+ (R10907, EC 1.1.1.363). Catalysed by glucose-6-phosphate 1-dehydrogenase: Zw.
- alpha-D-Glucose 6-phosphate <=> beta-D-Fructose 6-phosphate (R02740, EC 5.3.1.9). Catalysed by glucose-6-phosphate isomerase: 108623794.
- alpha-D-Glucose 6-phosphate <=> D-Fructose 6-phosphate (R13199, EC 5.3.1.9). Catalysed by glucose-6-phosphate isomerase: 108623794.
- D-Glucose 1-phosphate <=> D-Glucose 6-phosphate (R08639, EC 5.4.2.2). Catalysed by phosphoglucomutase: Pgm1.
- D-Glucose 6-phosphate <=> D-Glucose. ATP + D-Glucose <=> ADP + D-Glucose 6-phosphate (R00299, EC 2.7.1.1). Catalysed by hexokinase: Hex-A (108623823), 108625923.
- D-Glucose <=> D-Glucono-1,5-lactone. D-Glucose + Quinone <=> D-Glucono-1,5-lactone + Hydroquinone (R00305, EC 1.1.5.9). Catalysed by glucose 1-dehydrogenase (FAD, quinone): 108627041, 108627042, 108631246, 108631524, 108631954.
- D-Glucono-1,5-lactone <=> D-Gluconic acid. D-Glucono-1,5-lactone + H2O <=> D-Gluconic acid (R01519, EC 3.1.1.17). Catalysed by gluconolactonase: 108622587, 108632714.
- D-Glucose 6-phosphate <=> D-Fructose 6-phosphate (R00771, EC 5.3.1.9). Catalysed by glucose-6-phosphate isomerase: 108623794.
- D-Glucose 6-phosphate <=> 1D-myo-Inositol 3-phosphate (R07324, EC 5.5.1.4). Catalysed by myo-inositol-1-phosphate synthase: Inos (108628347).
- 1D-myo-Inositol 3-phosphate <=> myo-Inositol. 1D-myo-Inositol 3-phosphate + H2O <=> myo-Inositol + Orthophosphate (R01187, EC 3.1.3.25). Catalysed by myo-inositol-1(or 4)-monophosphatase: 108621943, 108627956, 108632419, 108632425.
- myo-Inositol <=> 2,4,6/3,5-Pentahydroxycyclohexanone. myo-Inositol + NAD+ <=> 2,4,6/3,5-Pentahydroxycyclohexanone + NADH + H+ (R01183, EC 1.1.1.18). Catalysed by myo-inositol 2-dehydrogenase / D-chiro-inositol 1-dehydrogenase: 108623353.
- Starch <=> D-Glucose 1-phosphate. Starch + Orthophosphate <=> Amylose + D-Glucose 1-phosphate (R02111, EC 2.4.1.1). Catalysed by glycogen phosphorylase: Glyp (108631260); glycogen debranching enzyme: 108623291.
- Starch <=> Maltose + Dextrin. Starch <=> Dextrin + Maltose (R02112, EC 3.2.1.1). Catalysed by alpha-amylase: 108625349.
- Maltodextrin <=> Maltose. Maltodextrin + H2O <=> Maltose (R11262, EC 3.2.1.1). Catalysed by alpha-amylase: 108625349.
- alpha,alpha-Trehalose <=> D-Glucose. alpha,alpha-Trehalose + H2O <=> 2 D-Glucose (R00010, EC 3.2.1.28). Catalysed by alpha,alpha-trehalase: 108626035, 108627227.
- Succinate <=> Succinyl-CoA. GTP + Succinate + CoA <=> GDP + Orthophosphate + Succinyl-CoA (R00432, EC 6.2.1.4). Catalysed by succinyl-CoA synthetase alpha subunit: Scsalpha1 (108624205); succinyl-CoA synthetase beta subunit: 108627187, 108630733, ScsbetaA (108630734).
- Succinate <=> Succinyl-CoA. ITP + Succinate + CoA <=> IDP + Orthophosphate + Succinyl-CoA (R00727, EC 6.2.1.4). Catalysed by succinyl-CoA synthetase alpha subunit: Scsalpha1; succinyl-CoA synthetase beta subunit: 108627187, 108630733, ScsbetaA.
- Succinate <=> Fumarate. Quinone + Succinate <=> Hydroquinone + Fumarate (R02164, EC 1.3.5.1). Catalysed by succinate dehydrogenase (ubiquinone) flavoprotein subunit: 108629119, SdhA (108629162); succinate dehydrogenase (ubiquinone) iron-sulfur subunit: SdhB (108625342), 108628556; succinate dehydrogenase (ubiquinone) cytochrome b560 subunit: 108627827; succinate dehydrogenase (ubiquinone) membrane anchor subunit: SdhD (108632956).
- L-Threonine <=> Glycine. L-Threonine <=> Glycine + Acetaldehyde (R00751, EC 4.1.2.48). Catalysed by threonine aldolase: 108632146.
- L-Threonine <=> 2-Oxobutanoate. L-Threonine <=> 2-Oxobutanoate + Ammonia (R00996, EC 4.3.1.19). Catalysed by threonine dehydratase: Srr.
- Fe-coproporphyrin III <=> Coproporphyrin III. Fe-coproporphyrin III + 2 H+ <=> Coproporphyrin III + Fe2+ (R11329, EC 4.99.1.9). Catalysed by protoporphyrin/coproporphyrin ferrochelatase: FeCH.
- Aminofructose 6-phosphate <=> Iminoerythrose 4-phosphate. Aminofructose 6-phosphate + D-Ribose 5-phosphate <=> Iminoerythrose 4-phosphate + Sedoheptulose 7-phosphate (R06590, EC 2.2.1.1). Catalysed by transketolase: 108624465.
- AMP <=> ADP. ATP + AMP <=> 2 ADP (R00127, EC 2.7.4.3). Catalysed by adenylate kinase: 108623448, Ak2 (108625592), Ak1 (108626571), 113464199; adenylate kinase: Ak6 (108630257); adenylate/nucleoside-diphosphate kinase: 108631100.
- AMP <=> IMP. AMP + H2O <=> IMP + Ammonia (R00181, EC 3.5.4.6). Catalysed by AMP deaminase: AMPdeam (108629332).
- IMP <=> 1-(5'-Phosphoribosyl)-5-formamido-4-imidazolecarboxamide. IMP + H2O <=> 1-(5'-Phosphoribosyl)-5-formamido-4-imidazolecarboxamide (R01127, EC 3.5.4.10). Catalysed by phosphoribosylaminoimidazolecarboxamide formyltransferase / IMP cyclohydrolase: 108631840.
- IMP <=> Xanthosine 5'-phosphate. IMP + NAD+ + H2O <=> Xanthosine 5'-phosphate + NADH + H+ (R01130, EC 1.1.1.205). Catalysed by IMP dehydrogenase: ras (108624606).
- Xanthosine 5'-phosphate <=> Xanthosine. Xanthosine 5'-phosphate + H2O <=> Xanthosine + Orthophosphate (R02719, EC 3.1.3.5). Catalysed by 5'-nucleotidase: Nt5b (108631860); 5'-nucleotidase: 108627667.
- Xanthosine <=> Xanthine. Xanthosine + Orthophosphate <=> Xanthine + alpha-D-Ribose 1-phosphate (R02297, EC 2.4.2.1). Catalysed by purine-nucleoside phosphorylase: 108627257.
- AMP <=> ADP. Nucleoside triphosphate + AMP <=> NDP + ADP (R00333, EC 2.7.4.10). Catalysed by nucleoside-triphosphate--adenylate kinase: Ak3 (108623078).
- L-Asparagine <=> L-Aspartate. L-Asparagine + H2O <=> L-Aspartate + Ammonia (R00485, EC 3.5.1.1). Catalysed by L-asparaginase / beta-aspartyl-peptidase: 108623936, 113465053.
- Sulfate <=> Adenylyl sulfate. ATP + Sulfate <=> Diphosphate + Adenylyl sulfate (R00529, EC 2.7.7.4). Catalysed by 3'-phosphoadenosine 5'-phosphosulfate synthase: Papss (108628346).
- L-Asparagine <=> L-Aspartate. ATP + L-Aspartate + L-Glutamine + H2O <=> AMP + Diphosphate + L-Asparagine + L-Glutamate (R00578, EC 6.3.5.4). Catalysed by asparagine synthase (glutamine-hydrolysing): AsnS (108631467).
- N-Acetylornithine <=> L-Ornithine. N-Acetylornithine + H2O <=> Acetate + L-Ornithine (R00669, EC 3.5.1.14). Catalysed by aminoacylase: 108622570.
- (S)-Lactate <=> Pyruvate. (S)-Lactate + NAD+ <=> Pyruvate + NADH + H+ (R00703, EC 1.1.1.27). Catalysed by L-lactate dehydrogenase: 108625675, 108625676, 108625697, 108625711, 108628658.
- Ethanol <=> Acetaldehyde. Ethanol + NADP+ <=> Acetaldehyde + NADPH + H+ (R00746, EC 1.1.1.2). Catalysed by alcohol dehydrogenase (NADP+): 108628373, 108631884.
- Ethanol <=> Acetaldehyde. Ethanol + NAD+ <=> Acetaldehyde + NADH + H+ (R00754, EC 1.1.1.1). Catalysed by S-(hydroxymethyl)glutathione dehydrogenase / alcohol dehydrogenase: Fdh (108623640).
- 5-Phosphoribosylamine <=> 5-Phospho-alpha-D-ribose 1-diphosphate. 5-Phosphoribosylamine + Diphosphate + L-Glutamate <=> L-Glutamine + 5-Phospho-alpha-D-ribose 1-diphosphate + H2O (R01072, EC 2.4.2.14). Catalysed by amidophosphoribosyltransferase: 108629226.
- L-Leucine <=> 4-Methyl-2-oxopentanoate. L-Leucine + 2-Oxoglutarate <=> 4-Methyl-2-oxopentanoate + L-Glutamate (R01090, EC 2.6.1.42). Catalysed by branched-chain amino acid aminotransferase: Bcat.
- Butanoyl-CoA <=> Crotonoyl-CoA. Butanoyl-CoA + FAD <=> FADH2 + Crotonoyl-CoA (R01175, EC 1.3.8.1, 1.3.8.7). Catalysed by butyryl-CoA dehydrogenase: Arc42 (108624442); acyl-CoA dehydrogenase: Mcad (108625165); short-chain 2-methylacyl-CoA dehydrogenase: 108628770.
- alpha-D-Glucose <=> beta-D-Glucose (R01602, EC 5.1.3.3). Catalysed by aldose 1-epimerase: 108622715, 108625856, 108627113.
- beta-D-Glucose <=> beta-D-Glucose 6-phosphate. ATP + beta-D-Glucose <=> ADP + beta-D-Glucose 6-phosphate (R01600, EC 2.7.1.1). Catalysed by hexokinase: Hex-A, 108625923.
- beta-D-Glucose <=> beta-D-Glucose 6-phosphate. beta-D-Glucose + ADP <=> beta-D-Glucose 6-phosphate + AMP (R09086, EC 2.7.1.147). Catalysed by ADP-dependent glucokinase: 108623529.
- alpha-D-Glucose <=> alpha-D-Glucose 6-phosphate. ATP + alpha-D-Glucose <=> ADP + alpha-D-Glucose 6-phosphate (R01786, EC 2.7.1.1). Catalysed by hexokinase: Hex-A, 108625923.
- 2-Hexaprenyl-3-methyl-5-hydroxy-6-methoxy-1,4-benzoquinone <=> Ubiquinone-6. 2-Hexaprenyl-3-methyl-5-hydroxy-6-methoxy-1,4-benzoquinone + S-Adenosyl-L-methionine <=> Ubiquinone-6 + S-Adenosyl-L-homocysteine (R02175, EC 2.1.1.64). Catalysed by polyprenyldihydroxybenzoate methyltransferase / 3-demethylubiquinol 3-O-methyltransferase: Coq3.
- Bilirubin <=> Bilirubin beta-diglucuronide. 2 UDP-glucuronate + Bilirubin <=> 2 UDP + Bilirubin beta-diglucuronide (R02389, EC 2.4.1.17). Catalysed by glucuronosyltransferase: 108621938, 108622329, 108623381, 108623565, 108623566, 108625791, 108628453, 108628665, 108628681, 108628867.
- Bilirubin beta-diglucuronide <=> D-Urobilinogen. Bilirubin beta-diglucuronide + 2 H2O + 3 Reduced acceptor <=> D-Urobilinogen + 2 D-Glucuronate + 3 Acceptor (R04979, EC 3.2.1.31). Catalysed by beta-glucuronidase: 108628179.
- Bilirubin <=> Biliverdin. Bilirubin + NAD+ <=> Biliverdin + NADH + H+ (R02391, EC 1.3.1.24). Catalysed by biliverdin reductase / flavin reductase: 108630984.
- Bilirubin <=> Biliverdin. Bilirubin + NADP+ <=> Biliverdin + NADPH + H+ (R02393, EC 1.3.1.24). Catalysed by biliverdin reductase / flavin reductase: 108630984.
- Long-chain acyl-CoA <=> Long-chain alcohol. Long-chain acyl-CoA + 2 NADPH + 2 H+ <=> Long-chain alcohol + 2 NADP+ + CoA (R10104, EC 1.2.1.84). Catalysed by alcohol-forming fatty acyl-CoA reductase: 108622291, 108623701, 108624104, 108624617, 108624729, 108627171, 108629034, 108629899, FAR1 (108630193), 108630207, 108630213, 108630494, 108630696, 108631551, 113464653, 113464707.
- (S)-3-Hydroxybutanoyl-CoA <=> Crotonoyl-CoA. (S)-3-Hydroxybutanoyl-CoA <=> Crotonoyl-CoA + H2O (R03026, EC 4.2.1.17). Catalysed by enoyl-CoA hydratase: 108623312, Echs1 (108626002); enoyl-CoA hydratase / long-chain 3-hydroxyacyl-CoA dehydrogenase: Mtpalpha (108623987).
- (S)-2-Methylbutanoyl-CoA <=> 2-Methylbut-2-enoyl-CoA. (S)-2-Methylbutanoyl-CoA + Acceptor <=> 2-Methylbut-2-enoyl-CoA + Reduced acceptor (R03172, EC 1.3.8.1, 1.3.8.5, 1.3.8.7). Catalysed by butyryl-CoA dehydrogenase: Arc42; acyl-CoA dehydrogenase: Mcad; short-chain 2-methylacyl-CoA dehydrogenase: 108628770.
- Links (S)-2-Methylbutanoyl-CoA and CoA. (S)-2-Methylbutanoyl-CoA + Enzyme N6-(dihydrolipoyl)lysine <=> CoA + [Dihydrolipoyllysine-residue (2-methylpropanoyl)transferase] S-(2-methylbutanoyl)dihydrolipoyllysine (R03174, EC 2.3.1.168). Catalysed by 2-oxoisovalerate dehydrogenase E2 component (dihydrolipoyl transacylase): Dbct (108623031).
- (2E,6E)-Farnesol <=> 2-trans,6-trans-Farnesal. (2E,6E)-Farnesol + NADP+ <=> 2-trans,6-trans-Farnesal + NADPH + H+ (R03264, EC 1.1.1.216). Catalysed by NADP+-dependent farnesol dehydrogenase: 108623174, 108630799, 108630800.
- 5-Phosphoribosylamine <=> 5'-Phosphoribosylglycinamide. ATP + 5-Phosphoribosylamine + Glycine <=> ADP + Orthophosphate + 5'-Phosphoribosylglycinamide (R04144, EC 6.3.4.13). Catalysed by phosphoribosylamine--glycine ligase / phosphoribosylglycinamide formyltransferase / phosphoribosylformylglycinamidine cyclo-ligase: Gart (108628546).
- 5'-Phosphoribosylglycinamide <=> 5'-Phosphoribosyl-N-formylglycinamide. 10-Formyltetrahydrofolate + 5'-Phosphoribosylglycinamide <=> Tetrahydrofolate + 5'-Phosphoribosyl-N-formylglycinamide (R04325, EC 2.1.2.2). Catalysed by phosphoribosylamine--glycine ligase / phosphoribosylglycinamide formyltransferase / phosphoribosylformylglycinamidine cyclo-ligase: Gart.
- 5'-Phosphoribosyl-N-formylglycinamide <=> 2-(Formamido)-N1-(5'-phosphoribosyl)acetamidine. ATP + 5'-Phosphoribosyl-N-formylglycinamide + L-Glutamine + H2O <=> ADP + Orthophosphate + 2-(Formamido)-N1-(5'-phosphoribosyl)acetamidine + L-Glutamate (R04463, EC 6.3.5.3). Catalysed by phosphoribosylformylglycinamidine synthase: Pfas (108629030).
- 2-(Formamido)-N1-(5'-phosphoribosyl)acetamidine <=> Aminoimidazole ribotide. ATP + 2-(Formamido)-N1-(5'-phosphoribosyl)acetamidine <=> ADP + Orthophosphate + Aminoimidazole ribotide (R04208, EC 6.3.3.1). Catalysed by phosphoribosylamine--glycine ligase / phosphoribosylglycinamide formyltransferase / phosphoribosylformylglycinamidine cyclo-ligase: Gart.
- 1-(5-Phospho-D-ribosyl)-5-amino-4-imidazolecarboxylate <=> Aminoimidazole ribotide. 1-(5-Phospho-D-ribosyl)-5-amino-4-imidazolecarboxylate <=> Aminoimidazole ribotide + CO2 (R04209, EC 4.1.1.21). Catalysed by phosphoribosylaminoimidazole carboxylase / phosphoribosylaminoimidazole-succinocarboxamide synthase: Paics (108629228).
- 1-(5-Phospho-D-ribosyl)-5-amino-4-imidazolecarboxylate <=> 1-(5'-Phosphoribosyl)-5-amino-4-(N-succinocarboxamide)-imidazole. ATP + 1-(5-Phospho-D-ribosyl)-5-amino-4-imidazolecarboxylate + L-Aspartate <=> ADP + Orthophosphate + 1-(5'-Phosphoribosyl)-5-amino-4-(N-succinocarboxamide)-imidazole (R04591, EC 6.3.2.6). Catalysed by phosphoribosylaminoimidazole carboxylase / phosphoribosylaminoimidazole-succinocarboxamide synthase: Paics.
- 1-(5'-Phosphoribosyl)-5-amino-4-(N-succinocarboxamide)-imidazole <=> 1-(5'-Phosphoribosyl)-5-amino-4-imidazolecarboxamide. 1-(5'-Phosphoribosyl)-5-amino-4-(N-succinocarboxamide)-imidazole <=> Fumarate + 1-(5'-Phosphoribosyl)-5-amino-4-imidazolecarboxamide (R04559, EC 4.3.2.2). Catalysed by adenylosuccinate lyase: Adsl (108626148).
- 1-(5'-Phosphoribosyl)-5-amino-4-imidazolecarboxamide <=> 1-(5'-Phosphoribosyl)-5-formamido-4-imidazolecarboxamide. 10-Formyltetrahydrofolate + 1-(5'-Phosphoribosyl)-5-amino-4-imidazolecarboxamide <=> Tetrahydrofolate + 1-(5'-Phosphoribosyl)-5-formamido-4-imidazolecarboxamide (R04560, EC 2.1.2.3). Catalysed by phosphoribosylaminoimidazolecarboxamide formyltransferase / IMP cyclohydrolase: 108631840.
- (2S,3S)-3-Hydroxy-2-methylbutanoyl-CoA <=> 2-Methylacetoacetyl-CoA. (2S,3S)-3-Hydroxy-2-methylbutanoyl-CoA + NAD+ <=> 2-Methylacetoacetyl-CoA + NADH + H+ (R04203, EC 1.1.1.178, 1.1.1.35). Catalysed by 3-hydroxyacyl-CoA dehydrogenase / 3-hydroxy-2-methylbutyryl-CoA dehydrogenase: scu (108632372).
- (2S,3S)-3-Hydroxy-2-methylbutanoyl-CoA <=> 2-Methylbut-2-enoyl-CoA. (2S,3S)-3-Hydroxy-2-methylbutanoyl-CoA <=> 2-Methylbut-2-enoyl-CoA + H2O (R04204, EC 4.2.1.17). Catalysed by enoyl-CoA hydratase: 108623312, Echs1; enoyl-CoA hydratase / long-chain 3-hydroxyacyl-CoA dehydrogenase: Mtpalpha.
- 1,7-Dimethylxanthine <=> 1,7-Dimethyluric acid. 1,7-Dimethylxanthine + Oxygen + H2O <=> 1,7-Dimethyluric acid + Hydrogen peroxide (R07977, EC 1.17.3.2). Catalysed by xanthine dehydrogenase/oxidase: 108630201, 108630202.
- alpha-D-Glucose <=> alpha-D-Glucose 6-phosphate. alpha-D-Glucose + ADP <=> alpha-D-Glucose 6-phosphate + AMP (R09085, EC 2.7.1.147). Catalysed by ADP-dependent glucokinase: 108623529.
- Very-long-chain (3R)-3-hydroxyacyl-CoA <=> Very-long-chain 3-oxoacyl-CoA. Very-long-chain (3R)-3-hydroxyacyl-CoA + NADP+ <=> Very-long-chain 3-oxoacyl-CoA + NADPH + H+ (R10826, EC 1.1.1.330). Catalysed by 17beta-estradiol 17-dehydrogenase / very-long-chain 3-oxoacyl-CoA reductase: 108627636.
- Very-long-chain (3R)-3-hydroxyacyl-CoA <=> Very-long-chain trans-2,3-dehydroacyl-CoA. Very-long-chain (3R)-3-hydroxyacyl-CoA <=> Very-long-chain trans-2,3-dehydroacyl-CoA + H2O (R10827, EC 4.2.1.134). Catalysed by very-long-chain (3R)-3-hydroxyacyl-CoA dehydratase: Hacd2 (108630662), Hacd1 (108632109).
- Very-long-chain trans-2,3-dehydroacyl-CoA <=> Very-long-chain acyl-CoA. Very-long-chain acyl-CoA + NADP+ <=> Very-long-chain trans-2,3-dehydroacyl-CoA + NADPH + H+ (R10828, EC 1.3.1.93). Catalysed by very-long-chain enoyl-CoA reductase: 108626760.
- UDP-glucose <=> D-Glucose 1-phosphate. UTP + D-Glucose 1-phosphate <=> Diphosphate + UDP-glucose (R00289, EC 2.7.7.9). Catalysed by UTP--glucose-1-phosphate uridylyltransferase: UGP (108630212).
- UDP-glucose <=> Amylose. UDP-glucose + Amylose <=> UDP + Amylose (R00292, EC 2.4.1.11). Catalysed by glycogen synthase: 108630921.
- D-Fructose <=> D-Fructose 6-phosphate. ATP + D-Fructose <=> ADP + D-Fructose 6-phosphate (R00760, EC 2.7.1.1). Catalysed by hexokinase: Hex-A, 108625923.
- Sucrose <=> D-Fructose. Sucrose + H2O <=> D-Fructose + D-Glucose (R00801, EC 3.2.1.20). Catalysed by alpha-glucosidase: 108628235; lysosomal alpha-glucosidase: 108623473.
- UDP-glucose <=> alpha,alpha'-Trehalose 6-phosphate. UDP-glucose + alpha-D-Glucose 6-phosphate <=> UDP + alpha,alpha'-Trehalose 6-phosphate (R02737, EC 2.4.1.15). Catalysed by trehalose 6-phosphate synthase/phosphatase: Tps1 (108630737).
- alpha,alpha'-Trehalose 6-phosphate <=> alpha,alpha-Trehalose. alpha,alpha'-Trehalose 6-phosphate + H2O <=> alpha,alpha-Trehalose + Orthophosphate (R02778, EC 3.1.3.12). Catalysed by trehalose 6-phosphate synthase/phosphatase: Tps1.
- (S)-3-Methyl-2-oxopentanoic acid + Enzyme N6-(lipoyl)lysine <=> [Dihydrolipoyllysine-residue (2-methylpropanoyl)transferase] S-(2-methylbutanoyl)dihydrolipoyllysine + CO2 (R04225, EC 1.2.4.4). Catalysed by 2-oxoisovalerate dehydrogenase E1 component subunit alpha: BckdhA (108624648); 2-oxoisovalerate dehydrogenase E1 component subunit beta: BckdhB (108632813).
- Enzyme N6-(dihydrolipoyl)lysine + NAD+ <=> Enzyme N6-(lipoyl)lysine + NADH + H+ (R07618, EC 1.8.1.4). Catalysed by dihydrolipoyl dehydrogenase: 108630908.

[Other genes on the map]
- 108629481: putative inositol monophosphatase 3 [K15759; EC 3.1.3.7]

[Modules complete in this genome]
- C10-C20 isoprenoid biosynthesis, non-plant eukaryotes (M00367)
- C5 isoprenoid biosynthesis, mevalonate pathway (M00095)
- Heme biosynthesis, animals and fungi, glycine => heme (M00868)
